Organism: Rattus norvegicus
Category: Metabolic

## Description
A triglyceride (TG, triacylglycerol, TAG, or triacylglyceride) is an ester derived from glycerol and three fatty acids. Triglycerides are the main constituents of body fat in humans and other animals, as well as vegetable fat. They are also present in the blood to enable the bidirectional transference of adipose fat and blood glucose from the liver, and are a major component of human skin oils (Wikipedia). De novo biosynthesis of triglycerides is also known as the phosphatidic acid pathway, and it is mainly associated with the liver and adipose tissue. All membrane-localized enzymes are coloured dark green in the image. First, dihydroxyacetone phosphate (or glycerone phosphate) from glycolysis is used by the cytosolic enzyme glycerol-3-phosphate dehydrogenase [NAD(+)] to synthesize sn-glycerol 3-phosphate. Second, the mitochondrial outer membrane enzyme glycerol-3-phosphate acyltransferase esterifies an acyl-group to the sn-1 position of sn-glycerol 3-phosphate to form 1-acyl-sn-glycerol 3-phosphate (lysophosphatidic acid or LPA). The next three steps are localized to the endoplasmic reticulum membrane. The enzyme 1-acyl-sn-glycerol-3-phosphate acyltransferase converts LPA into phosphatidic acid (1,2-diacyl-sn-glycerol 3-phosphate) by esterifying an acyl-group to the sn-2 position of the glycerol backbone. Next, magnesium-dependent phosphatidate phosphatase catalyzes the conversion of phosphatidic acid into diacylglycerol. Last, the enzyme diacylglycerol O-acyltransferase synthesizes triacylglycerol from diacylglycerol and a fatty acyl-CoA.

## Proteins
Glycerol-3-phosphate dehydrogenase [NAD(+)] (Gpd1l, D3ZAP9); Glycerol-3-phosphate acyltransferase 2, mitochondrial (Gpat2, D3ZI76); 1-acylglycerol-3-phosphate O-acyltransferase 1; Lipin 2; Diacylglycerol O-acyltransferase 1 (Dgat1, Q9ERM3)

## Metabolites
Coenzyme A; DG(21:0/14:0/0:0); Dihydroxyacetone phosphate; Glycerol 3-phosphate; Heneicosanoyl-CoA; Hydrogen Ion; Isotetradecanoyl-CoA; LPA(21:0/0:0); NAD; NADH; PA(21:0/14:0); Phosphate; TG(21:0/14:0/i-14:0); Tetradecanoyl-CoA; Water

## Reactions and transport
1. NADH + Dihydroxyacetone phosphate + Hydrogen Ion => NAD + Glycerol 3-phosphate; enzyme: Glycerol-3-phosphate dehydrogenase [NAD(+)], cytoplasmic (Gpd1l)
2. Heneicosanoyl-CoA + Glycerol 3-phosphate => Coenzyme A + LPA(21:0/0:0); enzyme: Glycerol-3-phosphate acyltransferase 2, mitochondrial (Gpat2)
3. Transport: LPA(21:0/0:0) [Mitochondrial Outer Membrane] => LPA(21:0/0:0) [Endoplasmic Reticulum Membrane]
4. LPA(21:0/0:0) + Tetradecanoyl-CoA => Coenzyme A + PA(21:0/14:0); enzyme: 1-acylglycerol-3-phosphate O-acyltransferase 1
5. Water + PA(21:0/14:0) => DG(21:0/14:0/0:0) + Phosphate; enzyme: Lipin 2
6. DG(21:0/14:0/0:0) + Isotetradecanoyl-CoA => Coenzyme A + TG(21:0/14:0/i-14:0); enzyme: Diacylglycerol O-acyltransferase (Dgat1)

## Linked pathways
Glycolysis via Dihydroxyacetone phosphate

Pathway: De Novo Triacylglycerol Biosynthesis TG(21:0/14:0/i-14:0) (SMP0105771, PW106812)